Methionine and cysteine metabolism in Bacillus cereus AH1273
Subsystem of AGORA2 Bacillus cereus AH1273, a genome-scale metabolic model of Bacillus cereus AH1273, version 2.01. It holds 29 reactions and 28 genes.

1. 2-Hydroxy-3-keto-5-methylthiopentenyl-1-phosphate isomerase, EC 5.3.2.5
   2-Hydroxy-3-keto-5-methylthiopentenyl-1-phosphate -> 2,3-diketo-5-methylthio-1-phosphopentane  (cytosol)
   Genes: BCERE0030_RS18645

2. Acireductone Synthase (Homo Sapiens)
   2,3-diketo-5-methylthio-1-phosphopentane + H2O -> 1,2-Dihydroxy-5-(Methylthio)Pent-1-En-3-One + H+ + phosphate  (cytosol)
   Genes: BCERE0030_RS18640

3. Acireductone Dixoygenase 1 (Homo Sapiens)
   1,2-Dihydroxy-5-(Methylthio)Pent-1-En-3-One + O2 -> 2-keto-4-methylthiobutyrate + Formate + H+  (cytosol)
   Genes: BCERE0030_RS18630

4. 2-keto-4-methylthiobutyrate transamination, EC 2.6.1.5, 2.6.1.57
   2-keto-4-methylthiobutyrate + L-glutamate -> 2-Oxoglutarate + L-methionine  (cytosol)
   Genes: BCERE0030_RS18650

5. Methionine Adenosyltransferase, EC 2.5.1.6
   ATP + H2O + L-methionine -> S-Adenosyl-L-methionine + phosphate + Diphosphate  (cytosol)
   Genes: BCERE0030_RS22480

6. Methyltransferase, EC 2.1.1.-
   5 Methyltetrahydropteroyltri L glutamate + S-Adenosyl-L-homocysteine + H+ <-> S-Adenosyl-L-methionine + Tetrahydropteroyltri L glutamate  (cytosol)
   Genes: BCERE0030_RS18465

7. S-Adenosyl-L-methionine DNA cytosine-5--methyltransferase
   S-Adenosyl-L-methionine + DNA cytosine -> S-Adenosyl-L-homocysteine + DNA 5-methylcytosine + H+  (cytosol)
   Genes: BCERE0030_RS20375

8. S-adenosylhomocysteine nucleosidase reversible, EC 3.2.2.9
   S-Adenosyl-L-homocysteine + H2O <-> Adenine + S-Ribosyl-L-homocysteine  (cytosol)
   Genes: (BCERE0030_RS13550 or BCERE0030_RS20380 or BCERE0030_RS12100) and (BCERE0030_RS20380 or BCERE0030_RS13550 or BCERE0030_RS12100)

9. S-ribosylhomocysteine cleavage enzyme, EC 4.4.1.21
   S-Ribosyl-L-homocysteine -> 4,5-dihydroxy-2,3-pentanedione + L-homocysteine  (cytosol)
   Genes: BCERE0030_RS22550

10. O-Acetyl-L-homoserine acetate-lyase, EC 2.5.1.49
   O-Acetyl-L-homoserine + Reduced thioredoxin + thiosulfate(2-) <-> Acetate + H+ + L-homocysteine + Sulfite + Oxidized thioredoxin  (cytosol)
   Genes: BCERE0030_RS19750 or BCERE0030_RS25305

11. cysteine synthase (Thiosulfate), EC 2.5.1.47
   O-Acetyl-L-serine + Reduced thioredoxin + thiosulfate(2-) <-> Acetate + L-cysteine + H+ + Sulfite + Oxidized thioredoxin  (cytosol)
   Genes: BCERE0030_RS08725 or BCERE0030_RS00360

12. Cysteine Desulfhydrase, EC 4.4.1.1
   L-cysteine + H2O -> Hydrogen sulfide + Ammonium + Pyruvate  (cytosol)
   Genes: BCERE0030_RS20365 or (BCERE0030_RS23070 or BCERE0030_RS19745)

13. O-acetylhomoserine (thiol)-lyase, EC 2.5.1.49
   O-Acetyl-L-homoserine + Hydrogen sulfide -> Acetate + H+ + L-homocysteine  (cytosol)
   Genes: BCERE0030_RS25305 or BCERE0030_RS19750

14. Cystathionine Beta-Synthase, EC 4.2.1.22
   L-homocysteine + L-serine -> L-cystathionine + H2O  (cytosol)
   Genes: BCERE0030_RS20385

15. Cystathionine G-Lyase, EC 4.4.1.1
   L-cystathionine + H2O -> 2-Oxobutanoate + L-cysteine + Ammonium  (cytosol)
   Genes: BCERE0030_RS20365

16. O-Acetyl-L-homoserine succinate-lyase (adding cysteine), EC 2.5.1.48
   O-Acetyl-L-homoserine + L-cysteine -> Acetate + L-cystathionine + H+  (cytosol)
   Genes: BCERE0030_RS19750

17. cystathionine b-lyase, EC 4.4.1.8
   L-cystathionine + H2O -> L-homocysteine + Ammonium + Pyruvate  (cytosol)
   Genes: BCERE0030_RS19745 or BCERE0030_RS23070

18. 5-MethyltetrahydrofolateL-homocysteine S-methyltransferase, EC 2.1.1.13
   5-Methyltetrahydrofolate + L-homocysteine <-> H+ + L-methionine + 5,6,7,8-Tetrahydrofolate  (cytosol)
   Genes: BCERE0030_RS19760

19. L-methionine-S-oxide reductase, reversible, EC 1.8.4.13, 1.8.4.14
   L-Methionine Sulfoxide + Reduced thioredoxin <-> H2O + L-methionine + Oxidized thioredoxin  (cytosol)
   Genes: BCERE0030_RS25575 or BCERE0030_RS08780

20. 5 methyltetrahydropteroyltriglutamate homocysteine S methyltransferase, EC 2.1.1.14
   5 Methyltetrahydropteroyltri L glutamate + L-homocysteine -> L-methionine + Tetrahydropteroyltri L glutamate  (cytosol)
   Genes: BCERE0030_RS18465

21. O-succinylhomoserine lyase reversible, EC 4.2.99.9
   L-cysteine + O-Succinyl-L-homoserine <-> L-cystathionine + H+ + Succinate  (cytosol)
   Genes: BCERE0030_RS19750

22. cysteine synthase, EC 2.5.1.47
   O-Acetyl-L-serine + Hydrogen sulfide -> Acetate + L-cysteine + H+  (cytosol)
   Genes: BCERE0030_RS08725 or BCERE0030_RS00360

23. O-succinylhomoserine lyase (H2S), irreversible, EC 4.2.99.9
   Hydrogen sulfide + O-Succinyl-L-homoserine -> H+ + L-homocysteine + Succinate  (cytosol)
   Genes: BCERE0030_RS25305

24. homoserine O-trans-acetylase, EC 2.3.1.31
   Acetyl-CoA + L-homoserine <-> O-Acetyl-L-homoserine + CoA  (cytosol)
   Genes: BCERE0030_RS22120

25. homoserine O-succinyltransferase, EC 2.3.1.46
   L-homoserine + Succinyl-CoA -> CoA + O-Succinyl-L-homoserine  (cytosol)
   Genes: BCERE0030_RS25310

26. O-succinylhomoserine lyase (elimination)
   H2O + O-Succinyl-L-homoserine -> 2-Oxobutanoate + H+ + Ammonium + Succinate  (cytosol)
   Genes: BCERE0030_RS19750

27. RE3009C
   Phosphoadenosine phosphosulfate + Reduced thioredoxin -> 2 H+ + adenosine 3,5-bismonophosphate(4-) + Sulfite + Oxidized thioredoxin  (cytosol)
   Genes: BCERE0030_RS06885 and BCERE0030_RS06885

28. Serine acetyltransferase (EC 2.3.1.30)
   Acetyl-CoA + L-serine -> O-Acetyl-L-serine + CoA  (cytosol)
   Genes: BCERE0030_RS00460

29. L-Serine Ammonia-Lyase Ec:4.3.1.17
   L-serine -> Ammonium + Pyruvate  (cytosol)
   Genes: BCERE0030_RS19295 and BCERE0030_RS19300